Vitamin B6 metabolism in Enterococcus faecium E1578
Subsystem of AGORA2 Enterococcus faecium E1578, a genome-scale metabolic model of Enterococcus faecium E1578, version 2.01. It holds 4 reactions and 5 genes.

1. Erythrose 4-phosphate dehydrogenase, EC 1.2.1.72
   D-Erythrose 4-phosphate + H2O + NAD+ ⇌ 4-Phospho-D-erythronate + 2 H+ + NADH  (cytosol)
   Genes: 1138900.3.1417.peg or 1138900.3.717.peg

2. Erythronate 4-phosphate (4per) dehydrogenase, EC 1.1.1.290
   4-Phospho-D-erythronate + NAD+ ⇌ H+ + NADH + 2-Oxo-3-hydroxy-4-phosphobutanoate  (cytosol)
   Genes: 1138900.3.1784_4.peg or 1138900.3.2108_4.peg

3. Pyridoxine biosynthesis glutamine amidotransferase, EC 2.4.2.-
   Glyceraldehyde 3-phosphate + L-glutamine + D-ribulose 5-phosphate(2-) → L-glutamate + 3 H2O + H+ + phosphate + Pyridoxal 5-phosphate  (cytosol)

4. Pyridoxal Kinase, EC 2.7.1.35
   ATP + Pyridoxal → ADP + H+ + Pyridoxal 5-phosphate  (cytosol)
   Genes: 1138900.3.1314_12.peg